One subsystem of AGORA2 Staphylococcus aureus A8819, a genome-scale metabolic model of Staphylococcus aureus A8819, version 2.01: 33 reactions and 33 genes.

reaction | equation | compartment | EC | gene rule | PMID
6-phospho-beta-glucosidase | H2O + Salicin 6-phosphate → 2-(Hydroxymethyl)phenol + D-Glucose 6-phosphate | cytosol | 3.2.1.86 | SMAG_RS08125 | -
alpha-D-Glucose 6-phosphate ketol-isomerase | D-Glucose 6-phosphate ⇌ beta-D-glucose 6-phosphate | cytosol | 5.3.1.9 | SMAG_RS09245 | -
beta-D-Glucose 6-phosphate ketol-isomerase | beta-D-glucose 6-phosphate ⇌ D-Fructose 6-phosphate | cytosol | 5.3.1.9 | SMAG_RS09245 | -
Phosphofructokinase | ATP + D-Fructose 6-phosphate → ADP + D-Fructose 1,6-bisphosphate + H+ | cytosol | 2.7.1.11 | 553580.3.1151_22.peg | -
Fructose-Bisphosphate Aldolase | D-Fructose 1,6-bisphosphate ⇌ Dihydroxyacetone phosphate + Glyceraldehyde 3-phosphate | cytosol | 4.1.2.13 | 553580.3.2199_5.peg or 553580.3.439_4.peg | -
Triose-Phosphate Isomerase | Dihydroxyacetone phosphate ⇌ Glyceraldehyde 3-phosphate | cytosol | 5.3.1.1 | 553580.3.1643_45.peg | -
Glyceraldehyde-3-Phosphate Dehydrogenase | Glyceraldehyde 3-phosphate + NAD+ + phosphate ⇌ 3-Phospho-D-glyceroyl phosphate + H+ + NADH | cytosol | 1.2.1.12, 1.2.1.59 | - | -
Acylphosphatase | 3-Phospho-D-glyceroyl phosphate + H2O → 3-Phospho-D-glycerate + H+ + phosphate | cytosol | 3.6.1.7 | SMAG_RS12120 | -
Phosphoglycerate Kinase | 3-Phospho-D-glycerate + ATP ⇌ 3-Phospho-D-glyceroyl phosphate + ADP | cytosol | 2.7.2.3 | 553580.3.1642_30.peg | -
D-Glyceraldehyde-3-phosphate:NADP+ oxidoreductase(phosphorylating) | Glyceraldehyde 3-phosphate + NADP+ + phosphate ⇌ 3-Phospho-D-glyceroyl phosphate + H+ + NADPH | cytosol | 1.2.1.13, 1.2.1.59 | 553580.3.1140_15.peg or 553580.3.2445_12.peg | -
Phosphoglycerate Mutase | D-Glycerate 2-phosphate ⇌ 3-Phospho-D-glycerate | cytosol | 5.4.2.1, 5.4.2.11, 5.4.2.12 | 553580.3.1644_34.peg or 553580.3.247_33.peg | -
Fructose-Bisphosphatase | D-Fructose 1,6-bisphosphate + H2O → D-Fructose 6-phosphate + phosphate | cytosol | 3.1.3.11 | 553580.3.345_9.peg | -
Glucose-6-Phosphate Isomerase | D-Glucose 6-phosphate ⇌ D-Fructose 6-phosphate | cytosol | 5.3.1.9 | 553580.3.908_27.peg | -
Phosphoglucomutase | D-Glucose 1-phosphate ⇌ D-Glucose 6-phosphate | cytosol | 5.4.2.2, 5.4.2.5, 5.4.2.8 | - | -
Salicin 6 phosphate glucohydrolase | H2O + Salicin 6-phosphate → 2-(Hydroxymethyl)phenol + beta-D-glucose 6-phosphate | cytosol | 3.2.1.86 | SMAG_RS08125 | -
Arbutin 6-phosphate glucohydrolase | Arbutin 6-phosphate + H2O → D-Glucose 6-phosphate + Hydroquinone | cytosol | 3.2.1.86 | SMAG_RS08125 | -
Arbutin 6-phosphate glucohydrolase | Arbutin 6-phosphate + H2O → beta-D-glucose 6-phosphate + Hydroquinone | cytosol | 3.2.1.86 | SMAG_RS08125 | -
alcohol dehydrogenase (ethanol) | Ethanol + NAD+ ⇌ Acetaldehyde + H+ + NADH | cytosol | 1.1.1.1, 1.1.1.71 | SMAG_RS07545 or SMAG_RS15150 | -
Aldehyde Dehydrogenase (Acetaldehyde, NAD) | Acetaldehyde + H2O + NAD+ → Acetate + 2 H+ + NADH | cytosol | 1.2.1.3, 1.2.1.5 | SMAG_RS16680 or SMAG_RS15465 | -
Acetyl Coenzyme A Synthetase | Acetate + ATP + CoA → Acetyl-CoA + AMP + Diphosphate | cytosol | 6.2.1.1 | SMAG_RS10605 | -
pyruvate dehydrogenase (dihydrolipoamide) reversible | S-Acetyldihydrolipoamide + CoA ⇌ Acetyl-CoA + dihydrolipoamide | cytosol | 2.3.1.12 | SMAG_RS09885 | -
pyruvate dehydrogenase (dihydrolipoamide dehydrogenase) | dihydrolipoamide + NAD+ → H+ + lipoamide + NADH | cytosol | 1.8.1.4 | SMAG_RS13510 or SMAG_RS09890 or SMAG_RS15090 | -
Thiamin diphosphate carboxylase | Acetaldehyde + Thiamine diphosphate ⇌ Hydroxy ethyl Thiamin diphosphate | cytosol | - | SMAG_RS07740 | -
aldehyde dehydrogenase D glyceraldehyde NAD | D-Glyceraldehyde + H2O + NAD+ → D-glycerate + 2 H+ + NADH | cytosol | - | SMAG_RS15465 or SMAG_RS16680 | -
6-phospho-beta-glucosidase | 6-Phospho-beta-D-glucosyl-(1,4)-D-glucose + H2O → D-Glucose 6-phosphate + D-glucose | cytosol | 3.2.1.86 | SMAG_RS08125 | -
aldose 1-epimerase (glucose), reversible | beta D-glucose ⇌ D-glucose | cytosol | 5.1.3.3 | SMAG_RS05655 | -
Hexokinase (D-Glucose:ATP) | ATP + D-glucose → ADP + D-Glucose 6-phosphate + H+ | cytosol | 2.7.1.1, 2.7.1.2 | SMAG_RS13650 | -
Enolase | D-Glycerate 2-phosphate ⇌ H2O + Phosphoenolpyruvate | cytosol | 4.2.1.11 | 553580.3.1645_3.peg | -
Pyruvate Kinase | ADP + H+ + Phosphoenolpyruvate → ATP + Pyruvate | cytosol | 2.7.1.40 | 553580.3.1150_36.peg | -
L-Lactate Dehydrogenase | L-lactate + NAD+ ⇌ H+ + NADH + Pyruvate | cytosol | 1.1.1.27 | SMAG_RS08000 or SMAG_RS06980 | -
fructose-1-phosphate kinase | ATP + D-Fructose 1-phosphate → ADP + D-Fructose 1,6-bisphosphate + H+ | cytosol | 2.7.1.56 | SMAG_RS04950 and SMAG_RS12440 | -
ATPD-glucose 6-phosphotransferase | ATP + beta D-glucose → ADP + beta-D-glucose 6-phosphate + H+ | cytosol | 2.7.1.1 | SMAG_RS13650 | -
Phosphofructokinase | ATP + D-Tagatose 6-phosphate → ADP + H+ + D-Tagatose 1,6-biphosphate | cytosol | 2.7.1.11 | (SMAG_RS12440 and SMAG_RS04950) or SMAG_RS10420 | -

Subsystem: Glycolysis/gluconeogenesis